2104.464 (emmamglass/PATHGENN): Reactions with no subsystem
Organism: Mycoplasmoides pneumoniae
63 reactions and 20 genes.
The model names genes by KEGG entries, such as cat:CA2559_02575. These are probably homologs, not this organism's own genes.

- NADH + H+ + Oxidized glutathione <-> NAD + 2 GSH in the cytosol. glutathione-disulfide reductase (EC 1.8.1.7), encoded by cat:CA2559_02575.
- Adenylylselenate + ATP <-> 3'-Phosphoadenylylselenate + ADP + H+ in the cytosol. ATP:adenylylsulfate 3'-phosphotransferase (EC 2.7.1.25), encoded by ppse:BN5_3491 or bsym:CIT39_26695 or alus:STSP2_01044 or noa:BKM31_10935.
- dTDPglucose <-> dTDP-galactose in the cytosol. dTDPglucose 4-epimerase (EC 5.1.3.2), encoded by mpn:MPN257.
- Adenosine 3-5-bisphosphate + H2O -> Phosphate + AMP in the cytosol. 3'(2'),5'-BISPHOSPHATE-NUCLEOTIDASE-RXN (EC 3.1.3.7), encoded by mpn:MPN549 or mpn:MPN140 or dat:HRM2_10850.
- Vitamin K + NADH + H+ <-> Reduced Vitamin K + NAD in the cytosol. NADH:(quinone-acceptor) oxidoreductase (EC 1.6.5.2), encoded by smd:Smed_3499.
- UDP-L-arabinofuranose <-> UDP-L-arabinose in the cytosol. Os03g0599800 protein (EC 5.4.99.30), encoded by mpn:MPN278.
- D-Glucuronyl-N-acetyl-1,3-beta-D-galactosaminylproteoglycan + UDP-N-acetyl-D-galactosamine <-> N-Acetyl-beta-D-galactosaminyl-1,4-beta-D-glucuronyl-N-acetyl-1,3- beta-D-galactosaminylproteoglycan + UDP in the cytosol. Udp-N-Acetyl-D-Galactosamine:D-Glucuronyl-N-Acetyl-1,3-Beta-D-Galactosaminylproteoglycan Beta-1,4-N-Acetylgalactosaminyltransferase (EC 2.4.1.175), encoded by pmu:PM0775.
- N-Acetyl-beta-D-galactosaminyl-(1->4)-beta-D- glucuronosylproteoglycan + UDPglucuronate <-> beta-D-Glucuronosyl-(1->3)-N-acetyl-beta-D-galactosaminyl-(1->4)- beta-D-glucuronosylproteoglycan + UDP in the cytosol. Alpha-D-Glucuronate:N-Acetyl-Beta-D-Galactosaminyl-(1->4)-Beta-D-Glucuronosyl-Proteoglycan 3-Beta-Glucuronosyltransferase (EC 2.4.1.226), encoded by pmu:PM0775.
- tRNA uridine + C15812 + ATP <-> tRNA containing s2U + C15811 + PPi + AMP in the cytosol. [enzyme]-S-sulfanylcysteine:tRNA-uridine sulfurtransferase(ATP-hydrolysing) (EC 2.8.1.4), encoded by mpn:MPN422.
- NAD + Dihydrolipoamide <-> NADH + H+ + Lipoamide in the cytosol. Dihydrolipoamide Dehydrogenase (EC 1.8.1.4), encoded by mpn:MPN390.
- Lipoamide + Pyruvate + H+ -> S-Acetyldihydrolipoamide + CO2 in the cytosol. PYRUVATEDECARB-RXN (EC 1.2.4.1), encoded by mpn:MPN393 or mpn:MPN392.
- Purine + Ribose 1-phosphate -> Nebularine + Phosphate in the cytosol. Purine-Nucleoside:Phosphate Ribosyltransferase (EC 2.4.2.1), encoded by mpn:MPN062.
- Monocarboxylic acid amide + H2O <-> NH3 + Carboxylic acid in the cytosol. Monocarboxylic acid amide amidohydrolase (EC 3.5.1.4), encoded by lagg:B0E33_10030.
- Selenomethionine + H2O + ATP <-> Se-Adenosylselenomethionine + Phosphate + PPi + H+ in the cytosol. Atp:L-Selenomethione S-Adenosyltransferase (EC 2.5.1.6), encoded by mpn:MPN060.
- 1,2-Diacyl-sn-glycerol dihexadecanoyl + UDP-glucose <-> Monoglucosyl-1,2 dipalmitoylglycerol + UDP in the cytosol. palmitoyl-UDP-glucosyltransferase (monoglucosyl), no gene assigned.
- 0.005 Diglucosyl-1,2 dipalmitoylglycerol + 0.005 Diglucosyl-1,2 dimyristoylglycerol + 0.005 Phosphatidylglycerophosphate ditetradecanoyl + 0.005 Phosphatidylglycerophosphate dihexadecanoyl + 0.005 Phosphatidylglycerol dioctadecanoyl + 0.005 Monoglucosyl-1,2 dipalmitoylglycerol + 0.005 Monoglucosyl-1,2 dimyristoylglycerol -> Lipid in the cytosol. Lipid composition, no gene assigned.
- 0.4 Protein biosynthesis + 0.15 RNA transcription + 0.05 DNA replication + 0.05 Lipid + 0.2 Cofactor Pool + 20 H2O + 20 ATP -> Biomass + 20 ADP + 20 Phosphate in the cytosol. Biomass Reaction, no gene assigned.
- UDP-glucose + Monoglucosyl-1,2 dipalmitoylglycerol <-> UDP + Diglucosyl-1,2 dipalmitoylglycerol in the cytosol. palmitoyl-UDP-glucosyltransferase (diglucosyl), no gene assigned.
- 5-Methyltetrahydrofolate + H2O -> 4 H+ + 10-Formyltetrahydrofolate in the cytosol. Methenyltetrahydrofolate cyclohydrolase (EC 3.5.4.9), no gene assigned.
- O2 + Palmitoyl-CoA + NADPH + 2 H+ <-> Hexadecenoyl-CoA + 2 H2O + NADP in the cytosol. Palmitoyl-CoA desaturase (n-C16:0CoA -> n-C16:1CoA), no gene assigned.
- hexadecenoate + ATP + CoA <-> PPi + AMP + Hexadecenoyl-CoA in the cytosol. fatty-acid--CoA ligase (hexadecenoate), peroxisomal, no gene assigned.
- 7 H2O + 7 NAD + NADPH + 7 O2 + 7 CoA + Hexadecenoyl-CoA <-> 7 NADH + NADP + 8 Acetyl-CoA + 7 H2O2 + 7 H+ in the cytosol. Fatty acid oxidation (double bond on even num. carbon), peroxisomal, no gene assigned.
- Carnitine + Acetyl-CoA <-> O-Acetylcarnitine + CoA in the cytosol. Carnitine O-Acetyltransferase (EC 2.3.1.7), encoded by mpn:MPN114.
- 7 H2O + ATP + 7 NAD + 8 CoA + 6 FAD + hexadecenoate <-> 7 NADH + PPi + AMP + 8 Acetyl-CoA + 8 H+ + 6 FADH2 in the cytosol. Fatty acid oxidation (n-C16:1), no gene assigned.
- 0.005 BIOT + 0.005 Pyridoxol + 0.005 ABEE + 0.005 Mn2+ + 0.005 Fe2+ + 0.005 K+ + 0.005 Cl- + 0.005 PAN + 0.005 Folate + 0.005 Nicotinamide + 0.005 Riboflavin + 0.005 Thiamin + 0.005 Co2+ + 0.005 Mg + 0.005 Na+ + 0.005 Ca2+ + 0.005 Acetyl-CoA + 0.0005 CoA + 0.0005 FAD + 0.005 NAD + 0.005 NADH + 0.005 NADP + 0.005 NADPH + 0.005 ATP + 0.005 ADP + 0.5 Phosphate + 0.005 PPi + 0.005 GTP + 0.005 GDP -> Cofactor Pool in the cytosol. Cofactor Pool, no gene assigned.
- 8 H2O + 8 NAD + NADPH + 8 O2 + 8 CoA + Octadecenoyl-CoA <-> 8 H2O2 + 8 NADH + NADP + 9 Acetyl-CoA + 8 H+ in the cytosol. Fatty acid oxidation (double bond on even num. carbon), peroxisomal, no gene assigned.
- 6 H2O + 6 NAD + NADPH + 6 O2 + 6 CoA + Tetradecenoyl-CoA <-> 6 NADH + NADP + 7 Acetyl-CoA + 6 H2O2 + 6 H+ in the cytosol. fatty acid oxidation (double bonds on even num. carbon), peroxisomal, no gene assigned.
- 3 Reduced-flavodoxins + 4 O2 + 2 L-Arginine + 4 H+ <-> 2 NO + 3 Oxidized-flavodoxins + 4 H2O + 2 Citrulline in the cytosol. rxn40643_c (EC 1.14.14.47), no gene assigned.
- 2 O2 + 2 NO + NADH-P-OR-NOP <-> 2 Nitrate + H+ + NAD(P)+ in the cytosol. Nitric Oxide,Nad(P)H:Oxygen Oxidoreductase (EC 1.14.12.17), no gene assigned.
- O2 + 2 H+ + ABEE + NADH-P-OR-NOP <-> H2O + CO2 + p-Aminophenol + NAD(P)+ in the cytosol. 4-Aminobenzoate Hydroxylase (EC 1.14.13.27), no gene assigned.
- APS + trdrd <-> Sulfite + AMP + H+ + trdox in the cytosol. Amp,Sulfite:Thioredoxin-Disulfide Oxidoreductase(Adenosine-5'-Phosphosulfate-Forming) (EC 1.8.4.10), no gene assigned.
- H2S + 3 H2O + NADP <-> NADPH + 5 H+ + Sulfite in the cytosol. Hydrogen Sulfide Nadp Oxidoreductase, no gene assigned.
- H+ + Glycerol-3-phosphate + Palmitoyl-CoA <-> 1-hexadecanoyl-sn-glycerol 3-phosphate + CoA in the cytosol. Glycerol-3-Phosphate: Acyl-Coa Acyltransferase (16:0) (EC 2.3.1.15), no gene assigned.
- Palmitoyl-CoA + 1-hexadecanoyl-sn-glycerol 3-phosphate <-> CoA + 1,2-dihexadecanoyl-sn-glycerol 3-phosphate in the cytosol. palmitoyl-1-acylglycerol-3-phosphate O-acyltransferase (EC 2.3.1.51), no gene assigned.
- CDP-1,2-dihexadecanoylglycerol + H2O <-> 1,2-dihexadecanoyl-sn-glycerol 3-phosphate + CMP + H+ in the cytosol. CDP-Diacylglycerol pyrophostatase (n-C16:0) (EC 3.6.1.26), no gene assigned.
- ATP + 1,2-Diacyl-sn-glycerol dihexadecanoyl <-> ADP + 1,2-dihexadecanoyl-sn-glycerol 3-phosphate in the cytosol. diacylglycerol kinase (n-C16:0) (EC 2.7.1.107), no gene assigned.
- 12 Reduced-ferredoxins + 40 H2O + 40 ATP + N2 <-> 3 H2 + 12 Oxidized-ferredoxins + 40 ADP + 40 Phosphate + 2 NH3 + 26 H+ in the cytosol. rxn41598_c (EC 1.18.6.2), no gene assigned.
- dATP + 0.5 dCTP + TTP + 0.5 dGTP + 4 ATP + H2O -> DNA replication + 4 ADP + 4 Phosphate + PPi in the cytosol. DNA replication, no gene assigned.
- ProtoporphyrinogenIX <-> Protoporphyrin + 6 H+ in the cytosol. protoporphyrinogen oxidase anaerobic, no gene assigned.
- Homocitrate <-> Homoisocitrate in the cytosol. (R)-2-hydroxybutane-1,2,4-tricarboxylate hydro-lyase [(1R,2S)-1-hydroxybutane-1,2,4-tricarboxylate-forming] (EC 4.2.1.114), no gene assigned.
- 2 O2 + H2S -> Sulfate + H+ in the cytosol. Hydrogen sulfide oxidation, no gene assigned.
- H+ + strcoa + 1-octadecanoyl-sn-glycerol 3-phosphate <-> 1,2-dioctadecanoyl-sn-glycerol 3-phosphate + CoA in the cytosol. stearoyl-1-acylglycerol-3-phosphate O-acyltransferase (EC 2.3.1.51), no gene assigned.
- cardiolipin tetraoctadecanoyl + H2O <-> 1,2-dioctadecanoyl-sn-glycerol 3-phosphate + Phosphatidylglycerol dioctadecanoyl in the cytosol. cardiolipin hydrolase (periplasm, n-C18:0), no gene assigned.
- 2 Phosphatidylglycerol dioctadecanoyl <-> cardiolipin tetraoctadecanoyl + Glycerol in the cytosol. cardiolipin synthase (periplasmic, n-C18:0), no gene assigned.
- 0.5 CTP + 0.5 UTP + 2 ATP + 0.5 GTP + H2O -> RNA transcription + 2 ADP + 2 Phosphate + PPi in the cytosol. RNA transcription, no gene assigned.
- CDP-1,2-ditetradecanoylglycerol + H2O <-> 1,2-ditetradecanoyl-sn-glycerol 3-phosphate + CMP + H+ in the cytosol. CDP-Diacylglycerol pyrophostatase (n-C14:0) (EC 3.6.1.26), no gene assigned.
- 1-tetradecanoyl-sn-glycerol 3-phosphate + H+ + Myristoyl-CoA <-> CoA + 1,2-ditetradecanoyl-sn-glycerol 3-phosphate in the cytosol. myristoyl-1-acylglycerol-3-phosphate O-acyltransferase (EC 2.3.1.51), no gene assigned.
- ATP + 1,2-Diacyl-sn-glycerol ditetradecanoyl <-> ADP + 1,2-ditetradecanoyl-sn-glycerol 3-phosphate in the cytosol. diacylglycerol kinase (n-C14:0) (EC 2.7.1.107), no gene assigned.
- Glycerol-3-phosphate + CDP-1,2-dihexadecanoylglycerol <-> Phosphatidylglycerophosphate dihexadecanoyl + CMP in the cytosol. Phosphatidylglycerol synthase (n-C16:0) (EC 2.7.8.5), no gene assigned.
- NADPH + O2 + 2 H+ + strcoa <-> Octadecenoyl-CoA + 2 H2O + NADP in the cytosol. stearoyl-CoA desaturase (n-C18:0CoA -> n-C18:1CoA), no gene assigned.
- 1,2-Diacyl-sn-glycerol ditetradecanoyl + UDP-glucose <-> Monoglucosyl-1,2 dimyristoylglycerol + UDP in the cytosol. myristoyl-UDP-glucosyltransferase (monoglucosyl), no gene assigned.
- UDP-glucose + Monoglucosyl-1,2 dimyristoylglycerol <-> UDP + Diglucosyl-1,2 dimyristoylglycerol in the cytosol. myristoyl-UDP-glucosyltransferase (diglucosyl), no gene assigned.
- Myristoyl-CoA + NADPH + O2 + 2 H+ <-> Tetradecenoyl-CoA + 2 H2O + NADP in the cytosol. Myristicoyl-CoA desaturase (n-C14:0CoA -> n-C14:1CoA), no gene assigned.
- Glycerol-3-phosphate + CDP-1,2-ditetradecanoylglycerol <-> Phosphatidylglycerophosphate ditetradecanoyl + CMP in the cytosol. Phosphatidylglycerol synthase (n-C14:0) (EC 2.7.8.5), no gene assigned.
- 3 H2O + 3 NADPH + Selenide <-> 3 NADP + 10 H+ + Selenite in the cytosol. Hydrogen selenide:NADP+ oxidoreductase (EC 1.8.1.2), no gene assigned.
- 6 Oxidizedferredoxin + 3 H2O + Selenide <-> 6 Reducedferredoxin + 7 H+ + Selenite in the cytosol. Hydrogen-sulfide:ferredoxin oxidoreductase (EC 1.8.7.1), no gene assigned.
- 10 2-Oxoglutarate + 10 L-Glutamine + 20 H+ + 7 Reducedferredoxin <-> 20 L-Glutamate + 7 Oxidizedferredoxin in the cytosol. L Glutamate Ferredoxin Oxidoreductase Transaminating, no gene assigned.
- 0.5 L-Lysine + 0.05 L-Tryptophan + 0.5 L-Alanine + 0.25 L-Arginine + 0.5 L-Asparagine + 0.5 L-Aspartate + 0.05 L-Cysteine + 0.25 L-Glutamine + 0.5 L-Glutamate + 0.5 Glycine + 0.05 L-Histidine + 0.5 L-Isoleucine + 0.5 L-Leucine + 0.25 L-Methionine + 0.5 L-Phenylalanine + 0.25 L-Proline + 0.5 L-Serine + 0.5 L-Threonine + 0.25 L-Tyrosine + 0.5 L-Valine + H2O + 20 ATP -> Protein biosynthesis + 20 ADP + 20 Phosphate in the cytosol. Protein biosynthesis, no gene assigned.
- ADP + GTP + H+ <-> H2O + Phosphate + AppppA in the cytosol. 5',5'''-P-1,P-4-tetraphosphate phosphorylase, no gene assigned.
- H2O [extracellular] + ATP [cytosol] + 2 K+ [extracellular] + 3 Na+ [extracellular] <-> ADP [cytosol] + Phosphate [cytosol] + H+ [cytosol] + 2 K+ [cytosol] + 3 Na+ [cytosol]. Sodium Pump (EC 3.6.3.9, 7.2.2.l), no gene assigned.
- NADPH + H+ + 2-Aceto-2-hydroxybutanoate <-> H2O + NADP + 3MOP in the cytosol. Lumped Isoleucine Synthesis (EC 1.1.1.86, 4.2.1.9), no gene assigned.
- 3MOP + L-Phenylalanine <-> L-Isoleucine + Phenylpyruvate in the cytosol. Aminotransferase, no gene assigned.
- Glycerol-3-phosphate + Myristoyl-CoA <-> CoA + 1-tetradecanoyl-sn-glycerol 3-phosphate in the cytosol. myristoyl-glycerol-3-phosphate O-acyltransferase (EC 2.3.1.15), no gene assigned.